One subsystem of iMK_draft06 (jdtibochab/sensitivityAnalysis), a genome-scale metabolic model of an organism or community that the file does not name: 100 reactions and 30 genes.
The model file names no subsystems; reactions are grouped by the subsystem or pathway that their identifiers have in BiGG, VMH, KEGG or MetaCyc, so a group may be only a fragment of its pathway.

- 2-Oxoglutarate [cytosol] + Oxaloacetate [mitochondria] ⇌ 2-Oxoglutarate [mitochondria] + Oxaloacetate [cytosol]. Dicarboxylate/tricarboxylate carrier (oaa:akg), mitochondrial, encoded by CylT000298-RA. Reaction included by getModelFromHomology
- 2-Oxoglutarate [cytosol] + L-Malate [mitochondria] ⇌ 2-Oxoglutarate [mitochondria] + L-Malate [cytosol]. Dicarboxylate/tricarboxylate carrier (mal:akg), mitochondrial, encoded by CylT000298-RA. Reaction included by getModelFromHomology
- 2-Oxoglutarate [cytosol] + Citrate [mitochondria] ⇌ 2-Oxoglutarate [mitochondria] + Citrate [cytosol]. Dicarboxylate/tricarboxylate carrier (akg:cit), mitochondrial, encoded by CylT000298-RA. Reaction included by getModelFromHomology
- 2-Oxoglutarate [cytosol] + Isocitrate [mitochondria] ⇌ 2-Oxoglutarate [mitochondria] + Isocitrate [cytosol]. Dicarboxylate/tricarboxylate carrier (akg:icit), mitochondrial, encoded by CylT000298-RA. Reaction included by getModelFromHomology
- Citrate [cytosol] + Isocitrate [mitochondria] ⇌ Citrate [mitochondria] + Isocitrate [cytosol]. Citrate transport  mitochondrial, encoded by CylT000298-RA. Reaction included by getModelFromHomology
- Citrate [cytosol] + L-Malate [mitochondria] ⇌ Citrate [mitochondria] + L-Malate [cytosol]. Citrate transport  mitochondrial, encoded by CylT000298-RA. Reaction included by getModelFromHomology
- Citrate [cytosol] + Oxaloacetate [mitochondria] ⇌ Citrate [mitochondria] + Oxaloacetate [cytosol]. Dicarboxylate/tricarboxylate carrier (oaa:cit), mitochondrial, encoded by CylT000298-RA. Reaction included by getModelFromHomology
- L-Malate [cytosol] + Oxaloacetate [mitochondria] ⇌ L-Malate [mitochondria] + Oxaloacetate [cytosol]. Dicarboxylate/tricarboxylate carrier (mal:oaa), mitochondrial, encoded by CylT000298-RA. Reaction included by getModelFromHomology
- Isocitrate [cytosol] + L-Malate [mitochondria] ⇌ Isocitrate [mitochondria] + L-Malate [cytosol]. Dicarboxylate/tricarboxylate carrier (mal:icit), mitochondrial, encoded by CylT000298-RA. Reaction included by getModelFromHomology
- Isocitrate [cytosol] + Oxaloacetate [mitochondria] ⇌ Isocitrate [mitochondria] + Oxaloacetate [cytosol]. Dicarboxylate/tricarboxylate carrier (oaa:icit), mitochondrial, encoded by CylT000298-RA. Reaction included by getModelFromHomology
- Glyceraldehyde 3-phosphate [cytosol] + Phosphate [mitochondria] ⇌ Glyceraldehyde 3-phosphate [mitochondria] + Phosphate [cytosol]. Triose Phosphate: Pi antiporter, mitochondria, encoded by CylT008546-RA or CylT008551-RA. Reaction included by getModelFromHomology
- D-Glycerate 2-phosphate [cytosol] + Phosphate [mitochondria] ⇌ D-Glycerate 2-phosphate [mitochondria] + Phosphate [cytosol]. Phosphoglycerate: Pi antiporter, mitochondria, encoded by CylT008546-RA or CylT008551-RA. Reaction included by getModelFromHomology
- H+ [cytosol] + Pyruvate [cytosol] ⇌ H+ [mitochondria] + Pyruvate [mitochondria]. Pyruvate mitochondrial transport via proton symport, encoded by CylT012549-RA. Reaction included by getModelFromHomology
- Sodium [cytosol] + Urea CH4N2O [cytosol] ⇌ Sodium [mitochondria] + Urea CH4N2O [mitochondria]. Urea active transporter, mitochondrial, encoded by CylT006421-RA. Reaction included by getModelFromHomology
- Bicarbonate [cytosol] + Sodium [cytosol] → Bicarbonate [mitochondria] + Sodium [mitochondria]. Na/HCO3 transport, mitochondria, encoded by CylT018255-RA. Reaction included by getModelFromHomology
- H+ [cytosol] + L-Glutamine [cytosol] ⇌ H+ [mitochondria] + L-Glutamine [mitochondria]. Vacuolar amino acid transporter (gln-L), mitochondrial, encoded by CylT014534-RA or CylT016845-RA or CylT018264-RA or CylT022603-RA or CylT024527-RA. Reaction included by getModelFromHomology
- L-Alanine [cytosol] + Sodium [cytosol] ⇌ L-Alanine [mitochondria] + Sodium [mitochondria]. Neutral amino acid transporter (ala-L), mitochondrial, encoded by CylT014634-RA or CylT020472-RA. Reaction included by getModelFromHomology
- L-Asparagine [cytosol] + Sodium [cytosol] ⇌ L-Asparagine [mitochondria] + Sodium [mitochondria]. Asparagine:Na+ symporter, mitochondrial, encoded by CylT020472-RA. Reaction included by getModelFromHomology
- Glycine [cytosol] + Sodium [cytosol] ⇌ Glycine [mitochondria] + Sodium [mitochondria]. Neutral amino acid transporter (gly), mitochondrial, encoded by CylT014634-RA or CylT020472-RA. Reaction included by getModelFromHomology
- L-Threonine [cytosol] + Sodium [cytosol] ⇌ L-Threonine [mitochondria] + Sodium [mitochondria]. Neutral amino acid transporter (thr-L), mitochondrial, encoded by CylT014634-RA or CylT020472-RA. Reaction included by getModelFromHomology
- L-Serine [cytosol] + Sodium [cytosol] ⇌ L-Serine [mitochondria] + Sodium [mitochondria]. Neutral amino acid transporter (ser-L), mitochondrial, encoded by CylT014634-RA or CylT020472-RA. Reaction included by getModelFromHomology
- H+ [cytosol] + L-Cysteine [cytosol] ⇌ H+ [mitochondria] + L-Cysteine [mitochondria]. Amino acid transporter (Cys-L), mitochondrial, encoded by CylT014534-RA or CylT016845-RA or CylT018264-RA or CylT022603-RA or CylT024527-RA. Reaction included by getModelFromHomology
- H+ [cytosol] + L-Methionine [cytosol] ⇌ H+ [mitochondria] + L-Methionine [mitochondria]. Methionine mitochondrial transport via proton symport, encoded by CylT014534-RA or CylT016845-RA or CylT018264-RA or CylT022603-RA or CylT024527-RA. Reaction included by getModelFromHomology
- L-Leucine [cytosol] + Sodium [cytosol] ⇌ L-Leucine [mitochondria] + Sodium [mitochondria]. Amino acid transporter (Leu-L), mitochondrial, encoded by CylT014534-RA or CylT016845-RA or CylT018264-RA or CylT022603-RA or CylT024527-RA. Reaction included by getModelFromHomology
- L-Isoleucine [cytosol] + Sodium [cytosol] ⇌ L-Isoleucine [mitochondria] + Sodium [mitochondria]. Amino acid transporter (Ile-L), mitochondrial, encoded by CylT014534-RA or CylT016845-RA or CylT018264-RA or CylT022603-RA or CylT024527-RA. Reaction included by getModelFromHomology
- H+ [cytosol] + L-Phenylalanine [cytosol] ⇌ H+ [mitochondria] + L-Phenylalanine [mitochondria]. Phenylalanine mitochondrial transport via proton symport, encoded by CylT014534-RA or CylT016845-RA or CylT018264-RA or CylT022603-RA or CylT024527-RA. Reaction included by getModelFromHomology
- H+ [cytosol] + L-Tyrosine [cytosol] ⇌ H+ [mitochondria] + L-Tyrosine [mitochondria]. Tyrosine mitochondrial transport via proton symport, encoded by CylT012079-RA or CylT014534-RA or CylT016845-RA or CylT018264-RA or CylT022603-RA or CylT024527-RA. Reaction included by getModelFromHomology
- H+ [cytosol] + Phosphate [cytosol] ⇌ H+ [mitochondria] + Phosphate [mitochondria]. Phosphate transporter  mitochondrial, encoded by CylT001283-RA or CylT009663-RA or CylT012796-RA or CylT021222-RA or CylT023880-RA. Reaction included by getModelFromHomology
- ADP C10H12N5O10P2 [cytosol] → ADP C10H12N5O10P2 [mitochondria]. ADP/ATP antiport, mitochondria step 1, encoded by CylT008866-RA. Reaction included by getModelFromHomology
- CoA [cytosol] → CoA [mitochondria]. CoA transporter  mitochondrial   irreversible, encoded by CylT015825-RA. Reaction included by getModelFromHomology
- Dephospho-CoA [mitochondria] → Dephospho-CoA [cytosol]. COA/Dephospho-CoA antiport: mitochondria and cytosol, encoded by CylT015825-RA. Reaction included by getModelFromHomology
- ADP C10H12N5O10P2 [mitochondria] + FAD [cytosol] → ADP C10H12N5O10P2 [cytosol] + FAD [mitochondria]. FAD transport to mitochondria from the cytosol, encoded by CylT018264-RA. Reaction included by getModelFromHomology
- 5,6,7,8-Tetrahydrofolate [cytosol] → 5,6,7,8-Tetrahydrofolate [mitochondria]. 5,6,7,8-Tetrahydrofolate transport, diffusion, mitochondrial, encoded by CylT023639-RA. Reaction included by getModelFromHomology
- 5,10-Methylenetetrahydrofolate [cytosol] → 5,10-Methylenetetrahydrofolate [mitochondria]. 5,10-Methylenetetrahydrofolate transport from the cytosol to the mitochondria, encoded by CylT023639-RA. Reaction included by getModelFromHomology
- Fumarate [mitochondria] + Succinate [cytosol] → Fumarate [cytosol] + Succinate [mitochondria]. Succinate fumarate transport  mitochondrial, encoded by CylT019256-RA or CylT027807-RA or CylT029136-RA or CylT029370-RA. Reaction included by getModelFromHomology
- Ornithine [cytosol] → Ornithine [mitochondria]. Ornithine transport out of cytosol into the mitochondria, encoded by CylT010170-RA. Reaction included by getModelFromHomology
- ATP C10H12N5O13P3 [mitochondria] → ATP C10H12N5O13P3 [cytosol]. ADP/ATP antiport, mitochondria, step 2, encoded by CylT008866-RA. Reaction included by getModelFromHomology
- 6-Phospho-D-gluconate [cytosol] + Phosphate [mitochondria] ⇌ 6-Phospho-D-gluconate [mitochondria] + Phosphate [cytosol]. 6-Phosphogluconate: Pi antiporter, no gene assigned.
- Ethanolamine [mitochondria] ⇌ Ethanolamine [cytosol]. Ethanolamine transport to cytoplasm from mito, no gene assigned.
- Choline C5H14NO [cytosol] ⇌ Choline [mitochondria]. Choline transport via diffusion (cytosol to mitochondria), no gene assigned.
- Choline phosphate C5H13NO4P [mitochondria] ⇌ Choline phosphate C5H13NO4P [cytosol]. Phosphocholine transport to mito from cytoplasm, no gene assigned.
- N6,N6,N6-Trimethyl-L-lysine [cytosol] ⇌ N6,N6,N6-Trimethyl-L-lysine [mitochondria]. Trimethyl lysine transport (Cytosol to mitochondria), no gene assigned.
- 2 Oxoadipate C6H6O5 [mitochondria] ⇌ 2 Oxoadipate C6H6O5 [cytosol]. 2 oxoadipate transport out of mitochondria via diffusion, no gene assigned.
- N,N-Dimethylglycine [cytosol] ⇌ N,N-Dimethylglycine [mitochondria]. Dimethylglycine transport via diffusion (cytosol to mitochondria), no gene assigned.
- L-Homocysteine [cytosol] ⇌ L-Homocysteine [mitochondria]. Homocysteine transport, mitochondria, no gene assigned.
- L-Galactono-1,4-lactone [cytosol] ⇌ L-Galactono-1,4-lactone [mitochondria]. L-galactono-1,4-lactone transport between mito and cytosol, no gene assigned.
- L-Ascorbate [cytosol] ⇌ L-Ascorbate [mitochondria]. Ascorbate transport between mito and cytosol, no gene assigned.
- 5-Methylthioadenosine [cytosol] ⇌ 5-Methylthioadenosine [mitochondria]. 5-Methylthioadenosine transport via diffusion, mitochondria, no gene assigned.
- 5-Methylthio-D-ribose [cytosol] ⇌ 5-Methylthio-D-ribose [mitochondria]. 5-methylthio-d-ribose transport between mito and cytosol, no gene assigned.
- CO2 [cytosol] ⇌ CO2 [mitochondria]. CO2 transport  diffusion   mitochondrial, no gene assigned.
- Hydroxymethylglutaryl CoA C27H39N7O20P3S [cytosol] ⇌ Hydroxymethylglutaryl CoA C27H39N7O20P3S [mitochondria]. Hydroxymethylglutaryl CoA reversible mitochondrial transport, no gene assigned.
- Geranyl diphosphate [cytosol] ⇌ Geranyl diphosphate [mitochondria]. Geranyl diphosphate transport to mitochondria from cytosol, no gene assigned.
- Isopentenyl diphosphate [cytosol] ⇌ Isopentenyl diphosphate [mitochondria]. Isopentenyl diphosphate transport  mitochondrial, no gene assigned.
- L-Glutamate [cytosol] + Sodium [cytosol] ⇌ L-Glutamate [mitochondria] + Sodium [mitochondria]. Glutamate:Na+ symporter, mitochondrial, encoded by PHATRDRAFT_50149 or Phatr3_EG02011.
- L-Aspartate [cytosol] + Sodium [cytosol] ⇌ L-Aspartate [mitochondria] + Sodium [mitochondria]. Aspartate:Na+ symporter, mitochondrial, encoded by PHATRDRAFT_50149 or Phatr3_EG02011.
- L-Valine [mitochondria] + Sodium [mitochondria] ⇌ L-Valine [cytosol] + Sodium [cytosol]. Amino acid transporter (Val-L), mitochondrial, encoded by PHATRDRAFT_15324.
- H+ [cytosol] + L-Lysine [cytosol] ⇌ H+ [mitochondria] + L-Lysine [mitochondria]. Lysine mitochondrial transport via proton symport, encoded by PHATRDRAFT_15324.
- Glycolate [cytosol] → Glycolate C2H3O3 [mitochondria]. Glycolate transport, mitochondria, no gene assigned.
- O2 [cytosol] ⇌ O2 [mitochondria]. O2 transport  diffusion, no gene assigned.
- H2O [cytosol] ⇌ H2O [mitochondria]. H2O transport  mitochondrial, no gene assigned.
- L-Citrulline [mitochondria] ⇌ L-Citrulline [cytosol]. Citrulline transport via diffusion, mitochondria, no gene assigned.
- Carbamoyl phosphate [cytosol] ⇌ Carbamoyl phosphate [mitochondria]. Carbamoyl phosphate transport via diffusion, mitochondria, no gene assigned.
- 3-(4-Hydroxyphenyl)pyruvate [cytosol] + H+ [cytosol] → H+ [mitochondria] + 3-(4-Hydroxyphenyl)pyruvate [mitochondria]. 3  4 hydroxyphenyl pyruvate mitochondrial transport via proton symport, no gene assigned.
- 4-Methyl-2-oxopentanoate [cytosol] ⇌ 4-Methyl-2-oxopentanoate [mitochondria]. 4-Methyl-2-oxopentanoate transport via diffusion, mitochondria, no gene assigned.
- 3-Carboxy-4-methyl-2-oxopentanoate [cytosol] ⇌ 3-Carboxy-4-methyl-2-oxopentanoate [mitochondria]. 3 Carboxy 4 methyl 2 oxopentanoate transport  diffusion  mitochondrial, no gene assigned.
- (S)-3-Methyl-2-oxopentanoate [cytosol] ⇌ (S)-3-Methyl-2-oxopentanoate [mitochondria]. 3 Methyl 2 oxopentanoate transport  diffusion  mitochondrial, no gene assigned.
- 2-Oxobutanoate [cytosol] ⇌ 2-Oxobutanoate [mitochondria]. 2obut transporter  mitochondrial, no gene assigned.
- 5-Formyltetrahydrofolate [cytosol] + H+ [cytosol] ⇌ H+ [mitochondria] + 5-Formyltetrahydrofolate [mitochondria]. 5-Formyltetrahydrofolate uptake carrier, mitochondria, no gene assigned.
- Beta-Alanine [cytosol] ⇌ Beta-Alanine [mitochondria]. Beta-alanine transport, mitochondria, no gene assigned.
- AMP C10H12N5O7P [cytosol] ⇌ AMP C10H12N5O7P [mitochondria]. AMP transport, mitochondria, no gene assigned.
- CMP C9H12N3O8P [cytosol] ⇌ CMP [mitochondria]. CMP transport, mitochondria, no gene assigned.
- Ammonium [cytosol] + H+ [cytosol] ⇌ Ammonium [mitochondria] + H+ [mitochondria]. Ammonia transport, mitochondria, no gene assigned.
- 2 H+ [cytosol] + Sulfate [cytosol] ⇌ 2 H+ [mitochondria] + Sulfate [mitochondria]. Sulfate transport, mitochondria, no gene assigned.
- Sulfite [cytosol] ⇌ Sulfite [mitochondria]. SO3 transport, mitochondria, no gene assigned.
- NAD+ [cytosol] → NAD+ [mitochondria]. Nad transport, mitochondrial, no gene assigned.
- Thiamine diphosphate [cytosol] → Thiamine diphosphate [mitochondria]. Thiamine diphosphate transport  mitochondria, no gene assigned.
- Biotin [mitochondria] → Biotin [cytosol]. Biotin transport from the mitochondria to the cytosol, no gene assigned.
- S-Adenosyl-L-homocysteine [cytosol] → S-Adenosyl-L-homocysteine [mitochondria]. S adenosyl L homocysteine reversible transport  mitochondrial, no gene assigned.
- Putrescine [mitochondria] ⇌ Putrescine [cytosol]. Active transport, no gene assigned.
- Acetoacetate [cytosol] → Acetoacetate [mitochondria]. Acetoacetate transport via diffusion, mitochondria, no gene assigned.
- Heme O C49H56FeN4O5 [cytosol] → Heme O C49H56FeN4O5 [mitochondria]. Heme O transport from cytosol to the mitochondria, no gene assigned.
- Hydrogen sulfide [cytosol] → Hydrogen sulfide [mitochondria]. Hydrogen sulfide diffusion between the cytosol and mitochondria, no gene assigned.
- Adenine [cytosol] → Adenine [mitochondria]. Adenine reversible transport  mitochondria, no gene assigned.
- Agmatine [cytosol] → Agmatine [mitochondria]. Agmatine transport from cytosol to the mitochondria, no gene assigned.
- CTP C9H12N3O14P3 [cytosol] → CTP [mitochondria]. CTP transport from cytosol to the mitochondria, no gene assigned.
- 4a-Hydroxytetrahydrobiopterin [cytosol] → 4a-Hydroxytetrahydrobiopterin [mitochondria]. 4a-hydroxytetrahydrobiopterin transport from cytosol to the mitochondria, no gene assigned.
- Myo-Inositol [mitochondria] → Myo-Inositol [cytosol]. Myo-Inositol transport from mitochondria to the cytosol, no gene assigned.
- L-Aspartate 4-semialdehyde [cytosol] → L-Aspartate 4-semialdehyde [mitochondria]. Aspartate semialdehyde transport, mitochondria, no gene assigned.
- Tetrahydrobiopterin [cytosol] ⇌ Tetrahydrobiopterin [mitochondria]. THBP transport, mitochondria, no gene assigned.
- 5,10-Methenyltetrahydrofolate [cytosol] + H+ [cytosol] ⇌ H+ [mitochondria] + 5,10-Methenyltetrahydrofolate [mitochondria]. 5,10-Methenyltetrahydrofolate uptake carrier, mitochondria, no gene assigned.
- Heptanal [mitochondria] → Heptanal [cytosol]. Heptanal transport out of mitochondria into the cytosol, no gene assigned.
- Heptanoyl-l-carnitine [cytosol] + L-Carnitine [mitochondria] → Heptanoyl-l-carnitine [mitochondria] + L-Carnitine [cytosol]. Heptanoyl-l-carnitine:carnitine antiport (Cytosol to mitochondria), no gene assigned.
- (2E)-hexadecenoyl-l-carnitine [cytosol] + L-Carnitine [mitochondria] → (2E)-hexadecenoyl-l-carnitine [mitochondria] + L-Carnitine [cytosol]. (E)-hexadeca-2-enoyl-l-carnitine:carnitine antiport (Cytosol to mitochondria), no gene assigned.
- FAD [cytosol] → FAD [mitochondria]. FAD transport by free diffusion, mitochondria, no gene assigned.
- Hydrogen cyanide [cytosol] → Hydrogen cyanide [mitochondria]. Cyanide transport via diffusion (mitochondrial), no gene assigned.
- 1D-myo-Inositol 3-phosphate [cytosol] → 1D-myo-Inositol 3-phosphate [mitochondria]. 1D-myo-Inositol 3-phosphate transport from the cytosol to the mitochondria, no gene assigned.
- Acetaldehyde [mitochondria] ⇌ Acetaldehyde [cytosol]. Acetaldehyde mitochondrial diffusion, no gene assigned.
- Cyanate [mitochondria] ⇌ Cyanate [cytosol]. Cyanate transport, mitochondria, no gene assigned.
- Thiocyanate [mitochondria] ⇌ Thiocyanate [cytosol]. Thiocyanate transport via diffusion (mitochondrial), no gene assigned.
- D-Lactate [mitochondria] ⇌ D-Lactate [cytosol]. D-Lactate transport, mitochondria, no gene assigned.

Subsystem: Transport, mitochondria